One subsystem of Mada106 (Talon-Jost/SynCom), a genome-scale metabolic model of an organism or community that the file does not name: 7 reactions and 1 gene.

reaction | equation | compartment | EC | gene rule | PMID
L-Aspartate:2-oxoglutarate aminotransferase | 2-Oxoglutarate + L-Aspartate ⇌ L-Glutamate + Oxaloacetate | cytosol | 2.6.1.1 | gnl_DSMZ_unitig_0_quiver_consensus_525012_523801 | -
L-Phenylalanine:2-oxoglutarate aminotransferase | 2-Oxoglutarate + L-Phenylalanine ⇌ L-Glutamate + Phenylpyruvate | cytosol | 2.6.1.1, 2.6.1.57, 2.6.1.27 | gnl_DSMZ_unitig_0_quiver_consensus_525012_523801 | -
L-Tyrosine:2-oxoglutarate aminotransferase | 2-Oxoglutarate + L-Tyrosine ⇌ L-Glutamate + p-hydroxyphenylpyruvate | cytosol | 2.6.1.1 | gnl_DSMZ_unitig_0_quiver_consensus_525012_523801 | -
L-Cysteine:2-oxoglutarate aminotransferase | 2-Oxoglutarate + L-Cysteine ⇌ L-Glutamate + Mercaptopyruvate | cytosol | 2.6.1.1 | gnl_DSMZ_unitig_0_quiver_consensus_525012_523801 | -
L-Cysteate:2-oxoglutarate aminotransferase | 2-Oxoglutarate + L-Cysteate ⇌ L-Glutamate + 3-Sulfopyruvate | cytosol | 2.6.1.1 | gnl_DSMZ_unitig_0_quiver_consensus_525012_523801 | -
3-Sulfino-L-alanine:2-oxoglutarate aminotransferase | 2-Oxoglutarate + 3-Sulfinoalanine ⇌ L-Glutamate + 3-Sulfinopyruvate | cytosol | 2.6.1.1 | gnl_DSMZ_unitig_0_quiver_consensus_525012_523801 | -
L-erythro-4-Hydroxyglutamate:2-oxoglutarate aminotransferase | 2-Oxoglutarate + (2S,4R)-2-amino-4-hydroxypentanedioate ⇌ L-Glutamate + (2R)-2-hydroxy-4-oxopentanedioate | cytosol | 2.6.1.1 | gnl_DSMZ_unitig_0_quiver_consensus_525012_523801 | -

Subsystem: coenzyme M biosynthesis II